Pathway: RNA polymerase - Acinetobacter baumannii AB5075-UW
KEGG pathway aban03020
Organism: Acinetobacter baumannii AB5075-UW (Prokaryotes > Bacteria > other Gammaproteobacteria > Acinetobacter)
Projected from a reference pathway through KEGG orthologs, so not all of it need apply to this organism.
Class: Genetic Information Processing > Transcription

[Genes]
- rpoB (ABUW_3590): (GenBank) DNA-directed RNA polymerase, beta subunit [K03043; EC 2.7.7.6]
- rpoC (ABUW_3589): (GenBank) DNA-directed RNA polymerase, beta' subunit [K03046; EC 2.7.7.6]
- rpoA (ABUW_0431): (GenBank) DNA-directed RNA polymerase, alpha subunit [K03040; EC 2.7.7.6]
- rpoZ (ABUW_0310): (GenBank) DNA-directed RNA polymerase, omega subunit [K03060; EC 2.7.7.6]
